Peptidoglycan biosynthesis in Gardnerella vaginalis
Subsystem of 2702.487 (emmamglass/bacterialvaginosis_interactions), a genome-scale metabolic model of Gardnerella vaginalis. It holds 8 reactions and 6 genes.
The model file names no subsystems; reactions are grouped by the subsystem or pathway that their identifiers have in BiGG, VMH, KEGG or MetaCyc, so a group may be only a fragment of its pathway.
The model names genes by KEGG entries, such as gva:HMPREF0424_1105. These are probably homologs, not this organism's own genes.

1. Udp-N-Acetylmuramoyl-L-Alanyl-D-Glutamyl-L-Lysine:Alanyl-D-Alanine Ligase (Adp-Forming), EC 6.3.2.10
   UDP-N-acetylmuramoyl-L-alanyl-D-glutamyl-L-lysine + ATP + Ala-Ala ⇌ UDP-N-acetylmuramoyl-L-alanyl-D-glutamyl-L-lysyl-D-alanyl-D-alanine + ADP + Phosphate + H+  (cytosol)
   Genes: gva:HMPREF0424_1105 or slac:SKTS_14590

2. Undecaprenyl-diphosphate phosphohydrolase, EC 3.6.1.27
   Bactoprenyl diphosphate + H2O → Phosphate + 2 H+ + Undecaprenylphosphate  (cytosol)
   Genes: slu:KE3_1649

3. Udpmurac(Oyl-L-Ala-D-Gamma-Glu-L-Lys-D-Ala-D-Ala):Undecaprenyl-Phosphate Phospho-N-Acetylmuramoyl-Pentapeptide-Transferase, EC 2.7.8.13
   UDPMurAc(oyl-L-Ala-D-gamma-Glu-L-Lys-D-Ala-D-Ala) + Undecaprenylphosphate ⇌ MurAc(oyl-L-Ala-D-gamma-Glu-L-Lys-D-Ala-D-Ala)-diphospho- undecaprenol + UMP  (cytosol)
   Genes: gva:HMPREF0424_1104

4. Udp-N-Acetylmuramoyl-L-Alanyl-Gamma-D-Glutamyl-Meso-2,6-Diaminopimeloyl-D-Alanyl-D-Alanine:Undecaprenyl-Phosphate Phospho-N-Acetylmuramoyl-Pentapeptide-Transferase, EC 2.7.8.13
   Undecaprenylphosphate + UDP-N-acetylmuramoyl-L-alanyl-D-glutamyl-6-carboxy-L-lysyl-D-alanyl- D-alanine ⇌ UMP + Undecaprenyl-diphospho-N-acetylmuramoyl-L-alanyl-D-glutamyl-meso-2-6-diaminopimeloyl-D-alanyl-D-alanine  (cytosol)
   Genes: gva:HMPREF0424_1104

5. Udp-N-Acetyl-D-Glucosamine:Undecaprenyl-Diphospho-N-Acetylmuramoyl-L-Alanyl-Gamma-D-Glutamyl-Meso-2,6-Diaminopimeloyl-D-Alanyl-D-Alanine 4-Beta-N-Acetylglucosaminlytransferase, EC 2.4.1.227
   Undecaprenyl-diphospho-N-acetylmuramoyl-L-alanyl-D-glutamyl-meso-2-6-diaminopimeloyl-D-alanyl-D-alanine + UDP-N-acetylglucosamine ⇌ Undecaprenyl-diphospho-N-acetylmuramoyl--N-acetylglucosamine-L-ala-D-glu-meso-2-6-diaminopimeloyl-D-ala-D-ala + UDP  (cytosol)
   Genes: gva:HMPREF0424_1101 or lxy:O159_16300

6. Udp-N-Acetyl-D-Glucosamine:N-Acetyl-Alpha-D-Muramyl(Oyl-L-Ala-Gamma-D-Glu-L-Lys-D-Ala-D-Ala)-Diphosphoundecaprenol 4-Beta-N-Acetylglucosaminlytransferase, EC 2.4.1.227
   MurAc(oyl-L-Ala-D-gamma-Glu-L-Lys-D-Ala-D-Ala)-diphospho- undecaprenol + UDP-N-acetylglucosamine ⇌ Undecaprenyl-diphospho-N-acetylmuramoyl-(N-acetylglucosamine)-L-alanyl-gamma-D-glutamyl-L-lysyl-D-alanyl-D-alanine + UDP  (cytosol)
   Genes: gva:HMPREF0424_1101 or lxy:O159_16300

7. UDP-N-acetylmuramoyl-L-alanyl-D-glutamate:L-lysine ligase, EC 6.3.2.7
   ATP + L-Lysine + UDP-N-acetylmuramoyl-L-alanyl-D-glutamate → UDP-N-acetylmuramoyl-L-alanyl-gamma-D-glutamyl-L-lysine + ADP + Phosphate + H+  (cytosol)

8. UDP-N-acetylmuramoyl-L-alanyl-D-glutamyl-L-lysine:alanyl-D-alanine, EC 6.3.2.10
   ATP + Ala-Ala + UDP-N-acetylmuramoyl-L-alanyl-gamma-D-glutamyl-L-lysine → UDPMurAc(oyl-L-Ala-D-gamma-Glu-L-Lys-D-Ala-D-Ala) + ADP + Phosphate + H+  (cytosol)

Genes: gva:HMPREF0424_1101, lxy:O159_16300, gva:HMPREF0424_1105, slac:SKTS_14590, gva:HMPREF0424_1104, slu:KE3_1649